# Mismatch repair - Chlamydia trachomatis F/SW4
KEGG pathway cfs03430
Organism: Chlamydia trachomatis F/SW4 (Prokaryotes > Bacteria > Chlamydiota > Chlamydia)
The steps and any description are KEGG's general ones. This genome's genes are matched to them by orthology.
Class: Genetic Information Processing > Replication and repair

DNA mismatch repair (MMR) is a highly conserved biological pathway that plays a key role in maintaining genomic stability. MMR corrects DNA mismatches generated during DNA replication, thereby preventing mutations from becoming permanent in dividing cells. MMR also suppresses homologous recombination and was recently shown to play a role in DNA damage signaling. Defects in MMR are associated with genome-wide instability, predisposition to certain types of cancer including HNPCC, resistance to certain chemotherapeutic agents, and abnormalities in meiosis and sterility in mammalian systems. The Escherichia coli MMR pathway has been extensively studied and is well characterized. In E. coli, the mismatch-activated MutS-MutL-ATP complex licenses MutH to incise the nearest unmethylated GATC sequence. UvrD and an exonuclease generate a gap. This gap is filled by pol III and DNA ligase. The GATC sites are then methylated by Dam. Several human MMR proteins have been identified based on their homology to E. coli MMR proteins. These include human homologs of MutS and MutL. Although E. coli MutS and MutL proteins are homodimers, human MutS and MutL homologs are heterodimers. The role of hemimethylated dGATC sites as a signal for strand discrimination is not conserved from E. coli to human. Human MMR is presumed to be nick-directed in vivo, and is thought to discriminate daughter and template strands using a strand-specific nick.

Genes
* mutS (FSW4_8041): DNA mismatch repair protein [K03555]
* mutL (FSW4_5851): DNA mismatch repair protein [K03572]
* uvrD (FSW4_6191): DNA helicase [K03657; EC 5.6.2.4]
* xseA (FSW4_3321): exodeoxyribonuclease VII large subunit [K03601; EC 3.1.11.6]
* xseB (FSW4_3331): exodeoxyribonuclease VII small subunit [K03602; EC 3.1.11.6]
* recJ (FSW4_4561): single-stranded-DNA-specific exonuclease [K07462; EC 3.1.-.-]
* ssb (FSW4_0451): single-strand DNA binding protein [K03111]
* dnaE (FSW4_5551): DNA polymerase III alpha subunit [K02337; EC 2.7.7.7]
* dnaN (FSW4_0761): DNA polymerase III, beta chain [K02338; EC 2.7.7.7]
* dnaX (FSW4_1881): DNA polymerase III subunit gamma/tau [K02343; EC 2.7.7.7]
* dnaX_1 (FSW4_3381): DNA polymerase III subunit gamma/tau [K02343; EC 2.7.7.7]
* FSW4_0481: conserved hypothetical protein [K02340; EC 2.7.7.7]
* dnaQ (FSW4_2631): DNA polymerase III, epsilon chain [K02342; EC 2.7.7.7]
* dnaQ2 (FSW4_5461): DNA polymerase III, epsilon chain [K02342; EC 2.7.7.7]
* dnlJ (FSW4_1471): NAD-dependent DNA ligase [K01972; EC 6.5.1.2]
